One subsystem of AGORA 1.03 Lactobacillus rhamnosus GG, ATCC 53103, a genome-scale metabolic model of Lactobacillus rhamnosus GG, ATCC 53103: 5 reactions and 2 genes.

reaction | equation | compartment | EC | gene rule | PMID
acetolactate decarboxylase | (S)-2-Acetolactate + proton => (R)-Acetoin + carbon dioxide | cytosol | 4.1.1.5 | 568703.33.peg.1903 | -
acetoin dehydrogenase complex | (R)-Acetoin + Coenzyme A + Nicotinamide adenine dinucleotide <=> acetaldehyde + Acetyl-CoA + proton + Nicotinamide adenine dinucleotide - reduced | cytosol | - | - | -
R R butanediol dehydrogenase | R R 2 3 Butanediol + Nicotinamide adenine dinucleotide <=> (R)-Acetoin + proton + Nicotinamide adenine dinucleotide - reduced | cytosol | 1.1.1.4 | - | -
succinate-semialdehyde dehydrogenase (NAD), reversible | Water + Nicotinamide adenine dinucleotide + Succinic semialdehyde <=> 2 proton + Nicotinamide adenine dinucleotide - reduced + Succinate | cytosol | - | 568703.33.peg.2301 | -
succinate-semialdehyde dehydrogenase (NADP), reversible | Water + Nicotinamide adenine dinucleotide phosphate + Succinic semialdehyde <=> 2 proton + Nicotinamide adenine dinucleotide phosphate - reduced + Succinate | cytosol | - | 568703.33.peg.2301 | -

Subsystem: Butanoate metabolism